Methane metabolism in Bacteroides sp. D1
Subsystem of 556258.0 (lanl/friendlyNets), a genome-scale metabolic model of Bacteroides sp. D1. It holds 4 reactions and 7 genes.
The model file names no subsystems; reactions are grouped by the subsystem or pathway that their identifiers have in BiGG, VMH, KEGG or MetaCyc, so a group may be only a fragment of its pathway.

1. S-(hydroxymethyl)glutathione synthase, EC 4.4.1.22
   Formaldehyde + GSH <-> S-(Hydroxymethyl)glutathione  (cytosol)

2. ATP:D-fructose-6-phosphate 1-phosphotransferase, EC 2.7.1.11
   D-fructose-6-phosphate + ATP -> D-fructose-1,6-bisphosphate + ADP + H+  (cytosol)
   Genes: EEO48514.1 or EEO49979.1 or EEO51588.1

3. D-Fructose-1,6-bisphosphate 1-phosphohydrolase, EC 3.1.3.11
   H2O + D-fructose-1,6-bisphosphate -> Phosphate + D-fructose-6-phosphate  (cytosol)
   Genes: EEO49591.1

4. D-fructose-1,6-bisphosphate D-glyceraldehyde-3-phosphate-lyase (glycerone-phosphate-forming), EC 4.1.2.13
   D-fructose-1,6-bisphosphate <-> Glycerone-phosphate + Glyceraldehyde3-phosphate  (cytosol)
   Genes: EEO52815.1 or EEO49975.1 or EEO51943.1

Genes: EEO48514.1, EEO49979.1, EEO51588.1, EEO49591.1, EEO52815.1, EEO49975.1, EEO51943.1